SRR9219986.asm1 (Gibbons-Lab/2021_microbiome_course_data): Tyrosine, Tryptophan, and Phenylalanine Metabolism
Organism: an organism or community that the file does not name
24 reactions and 36 genes.
The model file names no subsystems; reactions are grouped by the subsystem or pathway that their identifiers have in BiGG, VMH, KEGG or MetaCyc, so a group may be only a fragment of its pathway.

1. 3-deoxy-D-arabino-heptulosonate 7-phosphate synthetase (DDPA), EC 2.5.1.54
   D-Erythrose 4-phosphate + H2O + Phosphoenolpyruvate → 2-Dehydro-3-deoxy-D-arabino-heptonate 7-phosphate + Phosphate  (cytosol)
   Genes: k141_159_4 or k141_172_91 or k141_59_15

2. 3-dehydroquinate synthase (DHQS), EC 4.2.3.4
   2-Dehydro-3-deoxy-D-arabino-heptonate 7-phosphate → 3-Dehydroquinate + Phosphate  (cytosol)
   Genes: k141_147_47 or k141_54_1

3. 3-dehydroquinate dehydratase, irreversible (DHQTi), EC 4.2.1.10
   3-Dehydroquinate → 3-Dehydroshikimate + H2O  (cytosol)
   Genes: k141_172_75 or k141_24_4 or k141_54_1

4. Shikimate dehydrogenase (SHK3Dr), EC 1.1.1.25, 1.1.1.282
   3-Dehydroshikimate + H+ + NADPH ⇌ NADP+ + Shikimate  (cytosol)
   Genes: k141_172_74 or k141_175_31 or k141_54_1 or k141_76_3

5. Shikimate kinase (SHKK), EC 2.7.1.71
   ATP + Shikimate → ADP + H+ + Shikimate 5-phosphate  (cytosol)
   Genes: k141_147_47 or k141_147_48 or k141_54_1 or k141_79_22

6. 3-phosphoshikimate 1-carboxyvinyltransferase (PSCVT), EC 2.5.1.19
   Phosphoenolpyruvate + Shikimate 5-phosphate ⇌ 5-O-(1-Carboxyvinyl)-3-phosphoshikimate + Phosphate  (cytosol)
   Genes: k141_54_1

7. Chorismate synthase (CHORS), EC 4.2.3.5
   5-O-(1-Carboxyvinyl)-3-phosphoshikimate → Chorismate + Phosphate  (cytosol)
   Genes: k141_23_84

8. Anthranilate synthase (ANS), EC 4.1.3.27
   Chorismate + L-Glutamine → Anthranilate + L-Glutamate + H+ + Pyruvate  (cytosol)
   Genes: k141_147_24 or k141_27_11 or k141_27_12 or (k141_147_24 and k141_172_196) or (k141_147_24 and k141_27_12) or (k141_160_12 and k141_27_12) or (k141_27_11 and k141_27_12)

9. Anthranilate phosphoribosyltransferase (ANPRT), EC 2.4.2.18
   Anthranilate + 5-Phospho-alpha-D-ribose 1-diphosphate → Diphosphate + N-(5-Phospho-D-ribosyl)anthranilate  (cytosol)
   Genes: k141_27_11 or k141_27_12

10. Phosphoribosylanthranilate isomerase (irreversible) (PRAIi), EC 5.3.1.24
   N-(5-Phospho-D-ribosyl)anthranilate → 1-(2-Carboxyphenylamino)-1-deoxy-D-ribulose 5-phosphate  (cytosol)
   Genes: k141_160_13 or k141_27_10

11. Indole-3-glycerol-phosphate synthase (IGPS), EC 4.1.1.48
   1-(2-Carboxyphenylamino)-1-deoxy-D-ribulose 5-phosphate + H+ → C'-(3-Indolyl)-glycerol 3-phosphate + CO2 + H2O  (cytosol)
   Genes: k141_147_24 or k141_27_10

12. Tryptophan synthase (indoleglycerol phosphate) (TRPS1), EC 4.2.1.20
   C'-(3-Indolyl)-glycerol 3-phosphate + L-Serine → Glyceraldehyde 3-phosphate + H2O + L-Tryptophan  (cytosol)
   Genes: k141_27_8 or k141_27_9 or (k141_27_8 and k141_27_9)

13. Tryptophanase (L-tryptophan) (TRPAS2), EC 4.1.99.1
   H2O + L-Tryptophan ⇌ Indole + Ammonium + Pyruvate  (cytosol)
   Genes: k141_29_39

14. Tryptophan synthase (indole) (TRPS2), EC 4.2.1.122, 4.2.1.20
   Indole + L-Serine → H2O + L-Tryptophan  (cytosol)
   Genes: k141_27_9 or (k141_27_8 and k141_27_9)

15. Tryptophan synthase (indoleglycerol phosphate) (TRPS3), EC 4.1.2.8, 4.2.1.20
   C'-(3-Indolyl)-glycerol 3-phosphate → Glyceraldehyde 3-phosphate + Indole  (cytosol)
   Genes: k141_27_8 or k141_27_9 or (k141_27_8 and k141_27_9)

16. Phenylalanine transaminase (PHETA1), EC 2.6.1.1, 2.6.1.5, 2.6.1.57, 2.6.1.9
   2-Oxoglutarate + L-Phenylalanine ⇌ L-Glutamate + Phenylpyruvate  (cytosol)
   Genes: k141_160_10 or k141_172_3 or k141_192_3 or k141_218_7 or k141_23_43 or k141_32_14 or k141_36_31 or k141_59_158 or k141_91_70 or k141_99_30

17. Tyrosine transaminase (TYRTA), EC 2.6.1.1, 2.6.1.5, 2.6.1.57, 2.6.1.9
   2-Oxoglutarate + L-Tyrosine ⇌ 3-(4-Hydroxyphenyl)pyruvate + L-Glutamate  (cytosol)
   Genes: k141_160_10 or k141_172_3 or k141_192_3 or k141_218_7 or k141_23_43 or k141_32_14 or k141_36_31 or k141_59_158 or k141_91_70 or k141_99_30

18. Tyrosine transaminase  irreversible (TYRTAi), EC 2.6.1.1, 2.6.1.5, 2.6.1.57, 2.6.1.9
   3-(4-Hydroxyphenyl)pyruvate + L-Glutamate → 2-Oxoglutarate + L-Tyrosine  (cytosol)
   Genes: k141_59_158 or k141_99_30

19. Chorismate mutase (CHORM), EC 5.4.99.5
   Chorismate → Prephenate  (cytosol)
   Genes: k141_159_2 or k141_159_3

20. Prephenate dehydrogenase (PPND), EC 1.3.1.12
   NAD+ + Prephenate → 3-(4-Hydroxyphenyl)pyruvate + CO2 + NADH  (cytosol)
   Genes: k141_159_3

21. Prephenate dehydratase (PPNDH), EC 4.2.1.51, 4.2.1.91
   H+ + Prephenate → CO2 + H2O + Phenylpyruvate  (cytosol)
   Genes: k141_159_2

22. Quinate dehydrogenase (QUINDH), EC 1.1.1.24, 1.1.1.282
   NAD+ + Quinate → 3-Dehydroquinate + H+ + NADH  (cytosol)
   Genes: k141_172_74

23. Quinate dehydrogenase (NADP) (QUINDHyi)
   NADP+ + Quinate → 3-Dehydroquinate + H+ + NADPH  (cytosol)
   Genes: k141_172_74

24. Phospho-L-tyrosine phosphatase (periplasmic) (TYRPpp)
   H2O + Phosphotyrosine → Phosphate + L-Tyrosine  (periplasm)
   Genes: k141_99_32